Model Exported from COBRA Toolbox (emilpaulitz/PCM): MetaCyc:reactive oxygen species degradation
Organism: Arabidopsis thaliana
3 reactions and 3 genes.

- 2 H+, proton + 2 Superoxide <-> O2, oxygen + Hydrogen peroxide in the chloroplast. superoxide:superoxide oxidoreductase (EC 1.15.1.1), encoded by CSD2 or FSD3.
- Hydrogen peroxide + 2 Glutathione -> 2 H2O, water + Glutathione disulfide in the chloroplast. glutathione:hydrogen-peroxide oxidoreductase (EC 1.11.1.9), encoded by GPX7. Imported from aragem model, gpr from Uniprot
- 2 Hydrogen peroxide -> 2 H2O, water + O2, oxygen in the chloroplast. hydrogen-peroxide:hydrogen-peroxide oxidoreductase (EC 1.11.1.21, 1.11.1.6), no gene assigned. Imported from aragem model, gpr from Uniprot

Genes: CSD2, FSD3, GPX7